One subsystem of ecModel (SysBioChalmers/EnzymeConstrained_humanModels), a genome-scale metabolic model of Homo sapiens: 22 reactions and 7 genes.

- L-carnitine [cytosol] + malonyl-carnitin [peroxisome] -> L-carnitine [peroxisome] + malonyl-carnitin [cytosol]. HMR_3027, no gene assigned.
- L-carnitine [peroxisome] + malonyl-carnitin [cytosol] -> L-carnitine [cytosol] + malonyl-carnitin [peroxisome]. (reversible), no gene assigned.
- L-carnitine [cytosol] + L-octanoylcarnitine [peroxisome] -> L-carnitine [peroxisome] + L-octanoylcarnitine [cytosol]. HMR_3033, encoded by SLC25A20 or SLC25A29.
- L-carnitine [peroxisome] + L-octanoylcarnitine [cytosol] -> L-carnitine [cytosol] + L-octanoylcarnitine [peroxisome]. (reversible), encoded by SLC25A20 or SLC25A29.
- L-carnitine [cytosol] + O-propanoylcarnitine [peroxisome] -> L-carnitine [peroxisome] + O-propanoylcarnitine [cytosol]. HMR_3035, encoded by SLC25A20 or SLC25A29.
- L-carnitine [peroxisome] + O-propanoylcarnitine [cytosol] -> L-carnitine [cytosol] + O-propanoylcarnitine [peroxisome]. (reversible), encoded by SLC25A20 or SLC25A29.
- L-carnitine [cytosol] + O-acetylcarnitine [peroxisome] + 7.215e-06 prot_P43155 [extracellular] -> L-carnitine [peroxisome] + O-acetylcarnitine [cytosol]. (No1), encoded by CRAT.
- L-carnitine + malonyl-CoA -> pmet_HMR_3028_REV in the peroxisome. (reversible) (arm), encoded by CPT1A or CPT1C or CPT1B.
- 0.0057438 prot_P50416 [extracellular] + pmet_HMR_3028_REV [peroxisome] -> CoA [peroxisome] + malonyl-carnitin [peroxisome]. (reversible) (No1), encoded by CPT1A.
- CoA + malonyl-carnitin -> pmet_HMR_3028 in the peroxisome. (arm), encoded by CPT1A or CPT1C or CPT1B.
- 0.0057438 prot_P50416 [extracellular] + pmet_HMR_3028 [peroxisome] -> L-carnitine [peroxisome] + malonyl-CoA [peroxisome]. (No1), encoded by CPT1A.
- L-carnitine [peroxisome] + O-acetylcarnitine [cytosol] + 7.215e-06 prot_P43155 [extracellular] -> L-carnitine [cytosol] + O-acetylcarnitine [peroxisome]. (reversible) (No1), encoded by CRAT.
- CoA [peroxisome] + O-acetylcarnitine [peroxisome] + 7.215e-06 prot_P43155 [extracellular] -> acetyl-CoA [peroxisome] + L-carnitine [peroxisome]. (No1), encoded by CRAT.
- acetyl-CoA [peroxisome] + L-carnitine [peroxisome] + 7.215e-06 prot_P43155 [extracellular] -> CoA [peroxisome] + O-acetylcarnitine [peroxisome]. (reversible) (No1), encoded by CRAT.
- L-carnitine [peroxisome] + octanoyl-CoA [peroxisome] + 0.00075689 prot_Q9UKG9 [extracellular] -> CoA [peroxisome] + L-octanoylcarnitine [peroxisome]. (reversible) (No1), encoded by CROT.
- CoA [peroxisome] + L-octanoylcarnitine [peroxisome] + 0.00075689 prot_Q9UKG9 [extracellular] -> L-carnitine [peroxisome] + octanoyl-CoA [peroxisome]. (No1), encoded by CROT.
- L-carnitine [peroxisome] + propanoyl-CoA [peroxisome] + 7.215e-06 prot_P43155 [extracellular] -> CoA [peroxisome] + O-propanoylcarnitine [peroxisome]. (reversible) (No1), encoded by CRAT.
- CoA [peroxisome] + O-propanoylcarnitine [peroxisome] + 7.215e-06 prot_P43155 [extracellular] -> L-carnitine [peroxisome] + propanoyl-CoA [peroxisome]. (No1), encoded by CRAT.
- 0.0057438 prot_Q8TCG5 [extracellular] + pmet_HMR_3028 [peroxisome] -> L-carnitine [peroxisome] + malonyl-CoA [peroxisome]. (No2), encoded by CPT1C.
- 0.0057438 prot_Q92523 [extracellular] + pmet_HMR_3028 [peroxisome] -> L-carnitine [peroxisome] + malonyl-CoA [peroxisome]. (No3), encoded by CPT1B.
- 0.0057438 prot_Q8TCG5 [extracellular] + pmet_HMR_3028_REV [peroxisome] -> CoA [peroxisome] + malonyl-carnitin [peroxisome]. (reversible) (No2), encoded by CPT1C.
- 0.0057438 prot_Q92523 [extracellular] + pmet_HMR_3028_REV [peroxisome] -> CoA [peroxisome] + malonyl-carnitin [peroxisome]. (reversible) (No3), encoded by CPT1B.

Subsystem: Carnitine shuttle (peroxisomal)